Pentose Phosphate Pathway in Homo sapiens
Subsystem of Homo sapiens (matthiaskoenig/cy3sbml), a genome-scale metabolic model of Homo sapiens. It holds 11 reactions and 11 genes.

- Alpha-D-Ribose 1-phosphate ⇌ Alpha-D-Ribose 5-phosphate in the cytosol. Phosphopentomutase (EC 5.4.2, 5.4.2.2, 5.4.2.7), encoded by PGM1.
- Alpha-D-Ribose 5-phosphate + D-Xylulose 5-phosphate ⇌ Glyceraldehyde 3-phosphate + Sedoheptulose 7-phosphate in the cytosol. Transketolase (EC 2.2.1.1), encoded by TKT.
- D-Erythrose 4-phosphate + D-Xylulose 5-phosphate ⇌ D-Fructose 6-phosphate + Glyceraldehyde 3-phosphate in the cytosol. Transketolase (EC 2.2.1.1), encoded by TKT.
- Glyceraldehyde 3-phosphate + Sedoheptulose 7-phosphate ⇌ D-Erythrose 4-phosphate + D-Fructose 6-phosphate in the cytosol. Transaldolase (EC 2.2.1.2), encoded by TALDO1.
- Alpha-D-Ribose 5-phosphate ⇌ D-Ribulose 5-phosphate in the cytosol. Ribose-5-phosphate isomerase (EC 5.3.1.6), encoded by RPIA.
- ATP + Alpha-D-Ribose 5-phosphate ⇌ AMP + H+ + 5-Phospho-alpha-D-ribose 1-diphosphate in the cytosol. Phosphoribosylpyrophosphate synthetase (EC 2.7.6.1), encoded by PRPS1L1 or PRPS2 or PRPS1.
- D-Glucose 6-phosphate + NADP+ → 6-phospho-D-glucono-1,5-lactone + H+ + NADPH in the cytosol. Glucose 6-phosphate dehydrogenase (EC 1.1.1.363, 1.1.1.49), encoded by G6PD.
- 6-phospho-D-glucono-1,5-lactone + H2O → 6-Phospho-D-gluconate + H+ in the cytosol. 6-phosphogluconolactonase (EC 3.1.1.31), encoded by PGLS.
- 6-Phospho-D-gluconate + NADP+ → CO2 + NADPH + D-Ribulose 5-phosphate in the cytosol. Phosphogluconate dehydrogenase (EC 1.1.1.351, 1.1.1.44), encoded by PGD.
- ATP + Deoxyribose C5H10O4 → 2-Deoxy-D-ribose 5-phosphate + ADP + H+ in the cytosol. Deoxyribokinase (EC 2.7.1.15), encoded by RBKS.
- 2-Deoxy-D-ribose 5-phosphate → Acetaldehyde + Glyceraldehyde 3-phosphate in the cytosol. Deoxyribose-phosphate aldolase (EC 4.1.2.4), no gene assigned.

Genes: TKT, TALDO1, RPIA, PRPS1L1, PRPS2, PRPS1, PGM1, PGLS, PGD, G6PD, RBKS